Tyrosine metabolism - Alteromonas stellipolaris LMG 21861
KEGG pathway asq00350
Organism: Alteromonas stellipolaris LMG 21861 (Prokaryotes > Bacteria > other Gammaproteobacteria > Alteromonas)
Genes are placed on KEGG's reference pathway by orthology. The organism may not use every step.
Class: Metabolism > Amino acid metabolism

[Tyrosine degradation, tyrosine => homogentisate (module M00044, partly present)]
1. L-Tyrosine <=> 3-(4-Hydroxyphenyl)pyruvate. L-Tyrosine + 2-Oxoglutarate <=> 3-(4-Hydroxyphenyl)pyruvate + L-Glutamate (R00734, EC 2.6.1.1, 2.6.1.9). Catalysed by aspartate aminotransferase: AVL57_07170; histidinol-phosphate aminotransferase: AVL57_12605, AVL57_13870, AVL57_17780.
2. 3-(4-Hydroxyphenyl)pyruvate => Homogentisate. 3-(4-Hydroxyphenyl)pyruvate + Oxygen <=> Homogentisate + CO2 (R02521, EC 1.13.11.27). Catalysed by 4-hydroxyphenylpyruvate dioxygenase: AVL57_08800.
3. Homogentisate => 4-Maleylacetoacetate. Homogentisate + Oxygen <=> 4-Maleylacetoacetate (R02519, EC 1.13.11.5). Catalysed by homogentisate 1,2-dioxygenase: AVL57_08795.
4. 4-Maleylacetoacetate <=> 4-Fumarylacetoacetate (R03181, EC 5.2.1.2). Catalysed by maleylacetoacetate isomerase: AVL57_10680.
5. 4-Fumarylacetoacetate => Acetoacetate + Fumarate. Acetoacetate + Fumarate <=> 4-Fumarylacetoacetate + H2O (R01364, EC 3.7.1.2). Catalysed by fumarylacetoacetate (FAA) hydrolase: AVL57_10685.

[Further reactions]
* Succinate semialdehyde => Succinate. Succinate semialdehyde + NAD+ + H2O <=> Succinate + NADH + H+ (R00713, EC 1.2.1.16). Catalysed by succinate-semialdehyde dehydrogenase / glutarate-semialdehyde dehydrogenase: AVL57_20365.
* Succinate semialdehyde => Succinate. Succinate semialdehyde + NADP+ + H2O <=> Succinate + NADPH + H+ (R00714, EC 1.2.1.16, 1.2.1.79). Catalysed by succinate-semialdehyde dehydrogenase / glutarate-semialdehyde dehydrogenase: AVL57_20365.
* 3,4-Dihydroxyphenylethyleneglycol <=> 3,4-Dihydroxymandelaldehyde. 3,4-Dihydroxyphenylethyleneglycol + NAD+ <=> 3,4-Dihydroxymandelaldehyde + NADH + H+ (R04880, EC 1.1.1.1). Catalysed by S-(hydroxymethyl)glutathione dehydrogenase / alcohol dehydrogenase: AVL57_16620.
